EMBL GEMs Centipeda periodontii DSM 2778: Nitrogen metabolism
Organism: Centipeda periodontii DSM 2778
4 reactions and 2 genes.
The model file names no subsystems; reactions are grouped by the subsystem or pathway that their identifiers have in BiGG, VMH, KEGG or MetaCyc, so a group may be only a fragment of its pathway.

1. Allantoinase (ALLTN), EC 3.5.2.5
   Allantoin + H2O => Allantoate + H+  (cytosol)
   Genes: WP_006304845.1

2. Carbamate kinase (CBMKr), EC 2.7.2.2
   ATP + CO2 + Ammonium <=> ADP + Carbamoyl phosphate + 2 H+  (cytosol)
   Genes: WP_006307687.1

3. Nitrite Reductase (Ubiquinole-8, periplasm) (NTRIR3pp)
   3 Ubiquinol-8 [cytosol] + 2 H+ [periplasm] + Nitrite [periplasm] => 3 Ubiquinone-8 [cytosol] + 2 H2O [periplasm] + Ammonium [periplasm]

4. Ureidoglycolate hydrolase (UGLYCH), EC 3.5.3.19
   2 H+ + H2O + (-)-Ureidoglycolate => CO2 + Glyoxylate + 2 Ammonium  (cytosol)